One subsystem of SRR9222072.asm1 (Gibbons-Lab/2021_microbiome_course_data), a genome-scale metabolic model of an organism or community that the file does not name: 182 reactions and 160 genes (part 1 of 2).
The model file names no subsystems; reactions are grouped by the subsystem or pathway that their identifiers have in BiGG, VMH, KEGG or MetaCyc, so a group may be only a fragment of its pathway.

1. 2  hydroxymethyl phenol transport inout via proton symport
   2 Hydroxymethyl phenol [extracellular space] + H+ [extracellular space] <=> 2 Hydroxymethyl phenol [cytosol] + H+ [cytosol]

2. 2-Oxobutanoate transport (transport mechanism unknown - evidence from biolog data)
   2-Oxobutanoate [extracellular space] <=> 2-Oxobutanoate [cytosol]

3. 2 Phosphoglycolate transport inout via proton symport
   2-Phosphoglycolate [extracellular space] + H+ [extracellular space] <=> 2-Phosphoglycolate [cytosol] + H+ [cytosol]

4. 3  CMP transport in via proton symport
   3 CMP [extracellular space] + H+ [extracellular space] => 3 CMP [cytosol] + H+ [cytosol]

5. 3 methylbutanoic acid transport H symport
   3 methylbutanoic acid [cytosol] + H+ [cytosol] <=> 3 methylbutanoic acid [extracellular space] + H+ [extracellular space]

6. 3  UMP transport in via proton symport
   3 UMP [extracellular space] + H+ [extracellular space] => 3 UMP [cytosol] + H+ [cytosol]

7. MNXR68734
   4-Hydroxy-benzyl alcohol [extracellular space] <=> 4-Hydroxy-benzyl alcohol [cytosol]

8. Trans-4-Hydroxy-L-proline transport (transport mechanism unknown - evidence from biolog data)
   Trans 4 Hydroxy L proline [extracellular space] <=> Trans 4 Hydroxy L proline [cytosol]

9. Acetoacetate transport (transport mechanism unknown - evidence from biolog data)
   Acetoacetate [extracellular space] <=> Acetoacetate [cytosol]

10. N-Acetyl-D-glucosamine transport via PEP:Pyr PTS
   N-Acetyl-D-glucosamine [extracellular space] + Phosphoenolpyruvate [cytosol] => N-Acetyl-D-glucosamine 6-phosphate [cytosol] + Pyruvate [cytosol]
   Genes: k79_60_104 or (k79_83_73 and k79_83_74) or (k79_104_199 and k79_83_73 and k79_83_74) or (k79_104_199 and k79_83_73 and k79_83_74 and k79_83_76)

11. Galactose transport via PTS
   D-Galactose [extracellular space] + Phosphoenolpyruvate [cytosol] <=> D-Galactose 6-phosphate [cytosol] + Pyruvate [cytosol]
   Genes: k79_83_73 and k79_83_74 and k79_99_2

12. Lactose transport via PEP:Pyr PTS
   Lactose [extracellular space] + Phosphoenolpyruvate [cytosol] <=> Lactose-6-phosphate [cytosol] + Pyruvate [cytosol]
   Genes: k79_99_2

13. Adenosine transport in via proton symport
   Adenosine [extracellular space] + H+ [extracellular space] => Adenosine [cytosol] + H+ [cytosol]
   Genes: k79_104_162

14. L-alanine transport via ABC system
   L-Alanine [extracellular space] + ATP [cytosol] + H2O [cytosol] => ADP [cytosol] + L-Alanine [cytosol] + H+ [cytosol] + Phosphate [cytosol]
   Genes: k79_104_139 or k79_106_10 or k79_2_6 or k79_50_9 or (k79_27_26 and k79_29_18)

15. Arbutin transport via PEPPyr PTS
   Arbutin [extracellular space] + Phosphoenolpyruvate [cytosol] => Arbutin 6-phosphate [cytosol] + Pyruvate [cytosol]
   Genes: (k79_83_73 and k79_83_74) or (k79_83_73 and k79_83_75) or (k79_60_104 and k79_83_73 and k79_83_74)

16. L-arabinose transport via ABC system, EC 3.6.3.17
   L-Arabinose [extracellular space] + ATP [cytosol] + H2O [cytosol] => ADP [cytosol] + L-Arabinose [cytosol] + H+ [cytosol] + Phosphate [cytosol]
   Genes: k79_103_26 and k79_12_131

17. L-arabinose transport via proton symport
   L-Arabinose [extracellular space] + H+ [extracellular space] => L-Arabinose [cytosol] + H+ [cytosol]
   Genes: k79_103_30 or k79_116_44

18. L-ascorbate transport via PEP:Pyr PTS
   L-Ascorbate [extracellular space] + Phosphoenolpyruvate [cytosol] => L-ascorbate-6-phosphate [cytosol] + Pyruvate [cytosol]
   Genes: k79_57_28 and k79_83_73 and k79_83_74

19. L-aspartate transport via ABC system, EC 3.6.3.21
   L-Aspartate [extracellular space] + ATP [cytosol] + H2O [cytosol] => ADP [cytosol] + L-Aspartate [cytosol] + H+ [cytosol] + Phosphate [cytosol]
   Genes: k79_104_139 or k79_106_10 or k79_2_6 or k79_50_9 or (k79_2_5 and k79_2_6) or (k79_106_11 and k79_118_47 and k79_28_31)

20. L aspartate reversible transport via proton symport
   L-Aspartate [extracellular space] + H+ [extracellular space] => L-Aspartate [cytosol] + H+ [cytosol]
   Genes: k79_101_23 or k79_44_57

21. Biotin ABC transporter
   ATP [cytosol] + Biotin [extracellular space] + H2O [cytosol] => ADP [cytosol] + Biotin [cytosol] + H+ [cytosol] + Phosphate [cytosol]
   Genes: k79_70_4 and k79_70_5 and k79_70_6 and k79_90_56

22. Calcium efflux  via ABC system, EC 3.6.3.8
   ATP [cytosol] + Calcium [cytosol] + H2O [cytosol] => ADP [cytosol] + Calcium [extracellular space] + H+ [cytosol] + Phosphate [cytosol]
   Genes: k79_121_113 or k79_12_134

23. Calcium transport inout via proton antiporter
   Calcium [cytosol] + H+ [extracellular space] => Calcium [extracellular space] + H+ [cytosol]
   Genes: k79_101_9

24. Cadmium transport out via ABC system, EC 3.6.3.3, 3.6.3.46
   ATP [cytosol] + Cadmium [cytosol] + H2O [cytosol] => ADP [cytosol] + Cadmium [extracellular space] + H+ [cytosol] + Phosphate [cytosol]
   Genes: k79_97_19 or k79_97_3

25. Cellobiose transport via ATP transporter
   ATP [cytosol] + Cellobiose [extracellular space] + H2O [cytosol] => ADP [cytosol] + Cellobiose [cytosol] + H+ [cytosol] + Phosphate [cytosol]
   Genes: k79_121_77

26. Choline sulfate transport in via ABC system
   ATP [cytosol] + Choline sulfate [extracellular space] + H2O [cytosol] => ADP [cytosol] + Choline sulfate [cytosol] + H+ [cytosol] + Phosphate [cytosol]
   Genes: k79_116_41 or k79_51_26

27. COAt
   CoA [extracellular space] <=> CoA [cytosol]

28. L-carnitine transport via ABC system
   ATP [cytosol] + L-Carnitine [extracellular space] + H2O [cytosol] => ADP [cytosol] + L-Carnitine [cytosol] + H+ [cytosol] + Phosphate [cytosol]
   Genes: k79_116_41 or k79_51_26

29. L-cysteine transport via ABC system, EC 3.6.3.21
   ATP [cytosol] + L-Cysteine [extracellular space] + H2O [cytosol] => ADP [cytosol] + L-Cysteine [cytosol] + H+ [cytosol] + Phosphate [cytosol]
   Genes: k79_104_139 or k79_106_10 or k79_2_6 or k79_50_9 or (k79_106_10 and k79_50_9)

30. Cytidine transport in via proton symport
   Cytidine [extracellular space] + H+ [extracellular space] => Cytidine [cytosol] + H+ [cytosol]
   Genes: k79_104_162

31. Major Facilitator(MFS) TCDB:2.A.1.14.6
   Chloride [extracellular space] <=> Chloride [cytosol]
   Genes: k79_117_14

32. D-alanine transport via proton symport
   D-Alanine [extracellular space] + H+ [extracellular space] => D-Alanine [cytosol] + H+ [cytosol]
   Genes: k79_44_52 or k79_85_37

33. Dodecanoate transport via proton symport
   Dodecanoate (n-C12:0) [periplasm] + H+ [periplasm] => Dodecanoate (n-C12:0) [cytosol] + H+ [cytosol]

34. Dextrin transport in via proton symport
   Dextrin [extracellular space] + H+ [extracellular space] => Dextrin [cytosol] + H+ [cytosol]

35. Diacetyl diffusion
   Diacetyl [cytosol] <=> Diacetyl [extracellular space]

36. Dipeptide transport via ABC system  ala asp
   Ala L asp L [extracellular space] + ATP [cytosol] + H2O [cytosol] => ADP [cytosol] + Ala L asp L [cytosol] + H+ [cytosol] + Phosphate [cytosol]
   Genes: k79_117_62 and k79_70_21 and k79_70_22 and k79_70_23

37. Dipeptide transport via ABC system  gly glu
   ATP [cytosol] + Gly glu L [extracellular space] + H2O [cytosol] => ADP [cytosol] + Gly glu L [cytosol] + H+ [cytosol] + Phosphate [cytosol]
   Genes: k79_117_62 and k79_70_21 and k79_70_22 and k79_70_23

38. Dipeptide transport via ABC system  met ala
   ATP [cytosol] + H2O [cytosol] + Met L ala L C8H16N2O3S [extracellular space] => ADP [cytosol] + H+ [cytosol] + Met L ala L C8H16N2O3S [cytosol] + Phosphate [cytosol]
   Genes: k79_117_62 and k79_70_21 and k79_70_22 and k79_70_23

39. Dipeptide transport via ABC system  gly asp
   ATP [cytosol] + Gly asp L [extracellular space] + H2O [cytosol] => ADP [cytosol] + Gly asp L [cytosol] + H+ [cytosol] + Phosphate [cytosol]
   Genes: k79_117_62 and k79_70_21 and k79_70_22 and k79_70_23

40. Dipeptide transport via ABC system  gly pro L
   ATP [cytosol] + Gly pro L C7H12N2O3 [extracellular space] + H2O [cytosol] => ADP [cytosol] + Gly pro L C7H12N2O3 [cytosol] + H+ [cytosol] + Phosphate [cytosol]
   Genes: k79_117_62 and k79_70_21 and k79_70_22 and k79_70_23

41. Dipeptide transport via ABC system  cgly
   ATP [cytosol] + Cys Gly [extracellular space] + H2O [cytosol] => ADP [cytosol] + Cys Gly [cytosol] + H+ [cytosol] + Phosphate [cytosol]
   Genes: k79_117_62 and k79_70_21 and k79_70_22 and k79_70_23

42. Dipeptide transport via ABC system  ala glu
   Ala L glu L [extracellular space] + ATP [cytosol] + H2O [cytosol] => ADP [cytosol] + Ala L glu L [cytosol] + H+ [cytosol] + Phosphate [cytosol]
   Genes: k79_117_62 and k79_70_21 and k79_70_22 and k79_70_23

43. Dipeptide transport via ABC system  gly asn
   ATP [cytosol] + Gly asn L [extracellular space] + H2O [cytosol] => ADP [cytosol] + Gly asn L [cytosol] + H+ [cytosol] + Phosphate [cytosol]
   Genes: k79_117_62 and k79_70_21 and k79_70_22 and k79_70_23

44. 5-Deoxy-D-ribose transport by diffusion
   5'-deoxyribose [cytosol] => 5'-deoxyribose [extracellular space]

45. D-serine transport via proton symport
   H+ [extracellular space] + D-Serine [extracellular space] => H+ [cytosol] + D-Serine [cytosol]
   Genes: k79_44_52

46. 1-deoxy-d-xyluose transport
   1-deoxy-D-xylulose [extracellular space] <=> 1-deoxy-D-xylulose [periplasm]

47. Iron (II) transport via ABC system
   ATP [cytosol] + Fe2+ [extracellular space] + H2O [cytosol] => ADP [cytosol] + Fe2+ [cytosol] + H+ [cytosol] + Phosphate [cytosol]
   Genes: k79_30_10 or k79_30_11 or k79_30_12 or k79_30_9 or k79_44_81 or k79_78_1 or (k79_60_89 and k79_60_90) or (k79_78_1 and k79_78_2) or (k79_60_88 and k79_60_90 and k79_60_91) or (k79_60_89 and k79_60_90 and k79_60_91)

48. Iron transport from ferric-dicitrate via ABC system
   ATP [cytosol] + Fe(III)dicitrate [extracellular space] + H2O [cytosol] => ADP [cytosol] + 2 Citrate [cytosol] + Iron (Fe3+) [cytosol] + H+ [cytosol] + Phosphate [cytosol]
   Genes: k79_60_88 and k79_60_90

49. Iron (III) transport via ABC system, EC 3.6.3.30
   ATP [cytosol] + Iron (Fe3+) [extracellular space] + H2O [cytosol] => ADP [cytosol] + Iron (Fe3+) [cytosol] + H+ [cytosol] + Phosphate [cytosol]
   Genes: k79_121_24 or k79_60_26 or k79_60_64 or k79_60_65 or (k79_60_26 and k79_60_65) or (k79_60_64 and k79_60_65) or (k79_60_90 and k79_60_91)

50. Iron  III  dicitrate transport via ABC system
   ATP [cytosol] + 2 Citrate [extracellular space] + Iron (Fe3+) [extracellular space] + H2O [cytosol] => ADP [cytosol] + 2 Citrate [cytosol] + Iron (Fe3+) [cytosol] + H+ [cytosol] + Phosphate [cytosol]
   Genes: k79_60_89 or (k79_60_64 and k79_60_65) or (k79_60_89 and k79_60_90)

51. Formate transport in via proton symport
   Formate [extracellular space] + H+ [extracellular space] => Formate [cytosol] + H+ [cytosol]
   Genes: k79_73_103

52. D-fructose transport via PEP:Pyr PTS
   D-Fructose [extracellular space] + Phosphoenolpyruvate [cytosol] => D-Fructose 1-phosphate [cytosol] + Pyruvate [cytosol]
   Genes: k79_121_92 or k79_12_30 or k79_85_79 or (k79_57_28 and k79_57_29) or (k79_83_73 and k79_83_74) or (k79_85_78 and k79_85_80) or (k79_85_79 and k79_85_80) or (k79_12_30 and k79_83_73 and k79_83_74) or (k79_83_73 and k79_83_74 and k79_85_79) or (k79_83_73 and k79_83_74 and k79_85_80) or (k79_85_78 and k79_85_79 and k79_85_80) or (k79_83_73 and k79_83_74 and k79_85_78 and k79_85_79 and k79_85_80)

53. Fumarate reversible transport via symport
   Fumarate [extracellular space] + H+ [extracellular space] => Fumarate [cytosol] + H+ [cytosol]
   Genes: k79_44_57

54. Galactarate transport in via proton symport
   D Galactarate [extracellular space] + H+ [extracellular space] => D Galactarate [cytosol] + H+ [cytosol]

55. D-Galactarate transport (transport mechanism unknown - evidence from biolog data)
   D-Galactarate [extracellular space] <=> D-Galactarate [cytosol]

56. Galactomannan transport via ABC system
   ATP [cytosol] + Galactomannan(n=4 repeat units mannose, alpha-1,4 man) [extracellular space] + H2O [cytosol] => ADP [cytosol] + Galactomannan(n=4 repeat units mannose, alpha-1,4 man) [cytosol] + H+ [cytosol] + Phosphate [cytosol]
   Genes: k79_117_60 and k79_12_81 and k79_70_21 and k79_70_23 and k79_83_18

57. Galactomannan transport via ABC system
   ATP [cytosol] + Galactomannan(n=6 repeat units mannose, alpha-1,4 man) [extracellular space] + H2O [cytosol] => ADP [cytosol] + Galactomannan(n=6 repeat units mannose, alpha-1,4 man) [cytosol] + H+ [cytosol] + Phosphate [cytosol]
   Genes: k79_117_60 and k79_12_81 and k79_70_21 and k79_70_23 and k79_83_18

58. Galactitol transport via PEP:Pyr PTS
   Galactitol [extracellular space] + Phosphoenolpyruvate [cytosol] => Galactitol 1-phosphate [cytosol] + Pyruvate [cytosol]
   Genes: k79_83_73 and k79_83_74

59. D-galacturonate transport via proton symport, reversible
   D-Galacturonate [extracellular space] + H+ [extracellular space] => D-Galacturonate [cytosol] + H+ [cytosol]
   Genes: k79_92_27

60. D-galactose transport via ABC system, EC 3.6.3.17
   ATP [cytosol] + D-Galactose [extracellular space] + H2O [cytosol] => ADP [cytosol] + D-Galactose [cytosol] + H+ [cytosol] + Phosphate [cytosol]
   Genes: k79_67_2 and k79_67_3

61. D galactose transport in via proton symport
   D-Galactose [extracellular space] + H+ [extracellular space] => D-Galactose [cytosol] + H+ [cytosol]
   Genes: k79_103_30

62. D-glucosamine transport via PEP:Pyr PTS
   D-Glucosamine [extracellular space] + Phosphoenolpyruvate [cytosol] => D-Glucosamine 6-phosphate [cytosol] + Pyruvate [cytosol]
   Genes: k79_103_16 or k79_60_104 or (k79_83_73 and k79_83_74) or (k79_83_73 and k79_83_74 and k79_83_76)

63. Glucomannan transport via ABC system
   ATP [cytosol] + Glucomannan (n=4 repeat units, glc beta-1,4 man) [extracellular space] + H2O [cytosol] => ADP [cytosol] + Glucomannan (n=4 repeat units, glc beta-1,4 man) [cytosol] + H+ [cytosol] + Phosphate [cytosol]
   Genes: k79_117_60 and k79_12_81 and k79_70_21 and k79_70_23 and k79_83_18

64. Glucomannan transport via ABC system
   ATP [cytosol] + Glucomannan (n=6 repeat units, glc beta-1,4 man) [extracellular space] + H2O [cytosol] => ADP [cytosol] + Glucomannan (n=6 repeat units, glc beta-1,4 man) [cytosol] + H+ [cytosol] + Phosphate [cytosol]
   Genes: k79_117_60 and k79_12_81 and k79_70_21 and k79_70_23 and k79_83_18

65. D-gluconate transport via proton symport, reversible
   D-Gluconate [extracellular space] + H+ [extracellular space] => D-Gluconate [cytosol] + H+ [cytosol]
   Genes: k79_50_56

66. D-glucuronate transport via proton symport, reversible
   D-Glucuronate [extracellular space] + H+ [extracellular space] => D-Glucuronate [cytosol] + H+ [cytosol]
   Genes: k79_92_27

67. D-glucose transport via ABC system, EC 3.6.3.17
   ATP [cytosol] + D-Glucose [extracellular space] + H2O [cytosol] => ADP [cytosol] + D-Glucose [cytosol] + H+ [cytosol] + Phosphate [cytosol]
   Genes: (k79_103_26 and k79_116_45) or (k79_103_27 and k79_2_3) or (k79_67_2 and k79_67_3) or (k79_103_25 and k79_103_26 and k79_103_27 and k79_2_3)

68. D-glucose transport via PEP:Pyr PTS
   D-Glucose [extracellular space] + Phosphoenolpyruvate [cytosol] => D-Glucose 6-phosphate [cytosol] + Pyruvate [cytosol]
   Genes: k79_104_109 or k79_60_104 or (k79_83_73 and k79_83_74) or (k79_83_75 and k79_83_76) or (k79_83_73 and k79_83_74 and k79_83_76) or (k79_83_73 and k79_83_74 and k79_85_79) or (k79_83_73 and k79_83_74 and k79_85_80) or (k79_83_73 and k79_83_74 and k79_83_76 and k79_90_73)

69. L-glutamine transport via ABC system, EC 3.6.3.21
   ATP [cytosol] + L-Glutamine [extracellular space] + H2O [cytosol] => ADP [cytosol] + L-Glutamine [cytosol] + H+ [cytosol] + Phosphate [cytosol]
   Genes: k79_104_139 or k79_106_10 or k79_2_6 or k79_50_9 or k79_51_23 or (k79_106_10 and k79_50_9) or (k79_2_6 and k79_50_9) or (k79_106_10 and k79_2_5 and k79_50_9) or (k79_118_47 and k79_118_48 and k79_118_49 and k79_118_50)

70. Glucan transport via ATP transporter
   ATP [cytosol] + Beta-1,3/1,4-glucan (Barley, n=6, Glc beta1->3,4 Glc) [extracellular space] + H2O [cytosol] => ADP [cytosol] + Beta-1,3/1,4-glucan (Barley, n=6, Glc beta1->3,4 Glc) [cytosol] + H+ [cytosol] + Phosphate [cytosol]

71. Glucan transport via ATP transporter
   ATP [cytosol] + Beta-1,3/1,4-glucan (Barley, n=4, Glc beta1->3,4 Glc) [extracellular space] + H2O [cytosol] => ADP [cytosol] + Beta-1,3/1,4-glucan (Barley, n=4, Glc beta1->3,4 Glc) [cytosol] + H+ [cytosol] + Phosphate [cytosol]

72. L-glutamate transport via ABC system, EC 3.6.3.21
   ATP [cytosol] + L-Glutamate [extracellular space] + H2O [cytosol] => ADP [cytosol] + L-Glutamate [cytosol] + H+ [cytosol] + Phosphate [cytosol]
   Genes: k79_104_139 or k79_106_10 or k79_2_6 or k79_50_9 or (k79_2_5 and k79_2_6) or (k79_2_6 and k79_50_9) or (k79_106_11 and k79_118_47 and k79_28_31)

73. L glutamate transport via proton symport  reversible
   L-Glutamate [extracellular space] + H+ [extracellular space] => L-Glutamate [cytosol] + H+ [cytosol]
   Genes: k79_101_23 or k79_44_57

74. Na+/glutamate symport
   L-Glutamate [extracellular space] + Sodium [extracellular space] => L-Glutamate [cytosol] + Sodium [cytosol]
   Genes: k79_101_23 or k79_44_57

75. Glycine betaine transport via ABC system
   ATP [cytosol] + Glycine betaine [extracellular space] + H2O [cytosol] => ADP [cytosol] + Glycine betaine [cytosol] + H+ [cytosol] + Phosphate [cytosol]
   Genes: k79_101_51 or k79_116_41 or k79_37_58 or k79_87_43 or (k79_121_75 and k79_37_58)

76. Sn-Glycerol 3-phosphate transport via ABC system, EC 3.6.3.20
   ATP [cytosol] + Glycerol 3-phosphate [extracellular space] + H2O [cytosol] => ADP [cytosol] + Glycerol 3-phosphate [cytosol] + H+ [cytosol] + Phosphate [cytosol]
   Genes: (k79_116_44 and k79_2_3 and k79_6_13) or (k79_12_130 and k79_6_13 and k79_6_14)

77. Glycine transport via ABC system
   ATP [cytosol] + Glycine [periplasm] + H2O [cytosol] => ADP [cytosol] + Glycine [cytosol] + H+ [cytosol] + Phosphate [cytosol]
   Genes: k79_87_56 or (k79_106_11 and k79_2_6)

78. Glutathione transport
   ATP [cytosol] + Reduced glutathione [extracellular space] + H2O [cytosol] => ADP [cytosol] + Reduced glutathione [cytosol] + H+ [cytosol] + Phosphate [cytosol]
   Genes: (k79_106_10 and k79_50_9) or (k79_2_6 and k79_50_9) or (k79_70_24 and k79_83_21) or (k79_121_77 and k79_70_22 and k79_83_22) or (k79_121_77 and k79_83_21 and k79_83_22) or (k79_121_77 and k79_70_22 and k79_70_23 and k79_83_22) or (k79_121_77 and k79_70_22 and k79_83_20 and k79_83_22) or (k79_121_77 and k79_70_23 and k79_83_21 and k79_83_22) or (k79_121_77 and k79_83_20 and k79_83_21 and k79_83_22)

79. H2s transport (diffusion)
   Hydrogen sulfide [cytosol] <=> Hydrogen sulfide [extracellular space]
   Genes: none (spontaneous)

80. Bicarbonate transport via ABC
   ATP [cytosol] + H2O [cytosol] + Bicarbonate [extracellular space] => ADP [cytosol] + H+ [cytosol] + Bicarbonate [cytosol] + Phosphate [cytosol]
   Genes: k79_116_41

81. Heme transport via ABC system, EC 3.6.3.41
   ATP [cytosol] + H2O [cytosol] + Protoheme [extracellular space] => ADP [cytosol] + H+ [cytosol] + Protoheme [cytosol] + Phosphate [cytosol]
   Genes: k79_60_26 or (k79_60_89 and k79_60_90)

82. Hexanesulfonate transport via ABC system
   ATP [cytosol] + H2O [cytosol] + Hexanesulfonate [extracellular space] => ADP [cytosol] + H+ [cytosol] + Hexanesulfonate [cytosol] + Phosphate [cytosol]
   Genes: k79_37_58

83. Mercury transport
   Mercury charged 2 [extracellular space] <=> Mercury charged 2 [cytosol]
   Genes: k79_97_2

84. L-histidine transport via ABC system, EC 3.6.3.21
   ATP [cytosol] + H2O [cytosol] + L-Histidine [extracellular space] => ADP [cytosol] + H+ [cytosol] + L-Histidine [cytosol] + Phosphate [cytosol]
   Genes: k79_104_139 or k79_106_10 or k79_2_6 or k79_50_9

85. Hydroxymethl pyrimidine phosphate ABC transport
   4-Amino-5-hydroxymethyl-2-methylpyrimidine [extracellular space] + ATP [cytosol] + H2O [cytosol] => 4-Amino-5-hydroxymethyl-2-methylpyrimidine [cytosol] + ADP [cytosol] + H+ [cytosol] + Phosphate [cytosol]
   Genes: k79_105_21 or (k79_105_20 and k79_105_21)

86. Hydroquinone transport inout via proton symport
   H+ [extracellular space] + Hydroquinone [extracellular space] <=> H+ [cytosol] + Hydroquinone [cytosol]

87. Indoleacetaldehyde transport  extracellular
   Indole 3 acetaldehyde [cytosol] <=> Indole 3 acetaldehyde [extracellular space]

88. L-isoleucine transport via ABC system
   ATP [cytosol] + H2O [cytosol] + L-Isoleucine [extracellular space] => ADP [cytosol] + H+ [cytosol] + L-Isoleucine [cytosol] + Phosphate [cytosol]
   Genes: k79_104_139 or k79_106_10 or k79_2_6 or k79_50_9 or (k79_27_26 and k79_29_18)

89. L isoleucine reversible transport via proton symport
   H+ [extracellular space] + L-Isoleucine [extracellular space] => H+ [cytosol] + L-Isoleucine [cytosol]
   Genes: k79_104_191

90. Myo-Inositol transport (transport mechanism unknown - evidence from biolog data)
   Myo-Inositol [extracellular space] <=> Myo-Inositol [cytosol]

91. Inositol transport in via ABC transport
   ATP [cytosol] + H2O [cytosol] + Myo-Inositol [extracellular space] => ADP [cytosol] + H+ [cytosol] + Myo-Inositol [cytosol] + Phosphate [cytosol]
   Genes: k79_116_43 and k79_12_131

92. Inosine transport in via proton symport
   H+ [extracellular space] + Inosine [extracellular space] => H+ [cytosol] + Inosine [cytosol]
   Genes: k79_104_162

93. Lactose transport via ABC system (import)
   ATP [cytosol] + H2O [cytosol] + Lactose [extracellular space] => ADP [cytosol] + H+ [cytosol] + Lactose [cytosol] + Phosphate [cytosol]
   Genes: k79_12_80 or (k79_103_26 and k79_116_45) or (k79_109_41 and k79_109_42)

94. Cysteate transport via ABC system
   L-Cysteate [extracellular space] + ATP [cytosol] + H2O [cytosol] => L-Cysteate [cytosol] + ADP [cytosol] + H+ [cytosol] + Phosphate [cytosol]
   Genes: k79_37_58

95. L-leucine transport via ABC system
   ATP [cytosol] + H2O [cytosol] + L-Leucine [extracellular space] => ADP [cytosol] + H+ [cytosol] + L-Leucine [cytosol] + Phosphate [cytosol]
   Genes: k79_104_139 or k79_106_10 or k79_2_6 or k79_50_9 or (k79_27_26 and k79_29_18)

Subsystem: Transport